Thiamine metabolism in Mycobacterium abscessus M172
Subsystem of AGORA2 Mycobacterium abscessus M172, a genome-scale metabolic model of Mycobacterium abscessus M172, version 2.01. It holds 12 reactions and 19 genes.
Reactions are grouped by the subsystem they have in other AGORA2 strains.

- 5-amino-1-(5-phospho-D-ribosyl)imidazole + H2O -> 4-Amino-5-hydroxymethyl-2-methylpyrimidine + glycolaldehyde + 0.5 O2 + phosphate in the cytoplasm. 4-amino-5-hydroxymethyl-2-methylpyrimidine synthetase, encoded by UUK_RS0105500.
- 4-Amino-5-hydroxymethyl-2-methylpyrimidine + ATP -> 4-Amino-2-methyl-5-phosphomethylpyrimidine + ADP + H+ in the cytoplasm. hydroxymethylpyrimidine kinase (ATP) (EC 2.7.1.49), encoded by UUK_RS0105495.
- 4-Amino-2-methyl-5-phosphomethylpyrimidine + ATP -> 2-Methyl-4-amino-5-hydroxymethylpyrimidine diphosphate + ADP in the cytoplasm. phosphomethylpyrimidine kinase (EC 2.7.4.7), encoded by 1162286.3.1103_18.peg.
- 2-Methyl-4-amino-5-hydroxymethylpyrimidine diphosphate + 4-Methyl-5-(2-phosphoethyl)-thiazole + H+ -> Diphosphate + Thiamin monophosphate in the cytoplasm. thiamine-phosphate diphosphorylase (EC 2.5.1.3), encoded by UUK_RS0105385.
- ATP + Thiamin monophosphate -> ADP + Thiamine diphosphate in the cytoplasm. thiamine-phosphate kinase (EC 2.7.4.16), encoded by UUK_RS0124945.
- 2-Methyl-4-amino-5-hydroxymethylpyrimidine diphosphate + 4-Methyl-5-[2-(phosphonooxy)ethyl]-1,3-thiazole-2-carboxylate + 2 H+ <-> CO2 + Diphosphate + Thiamin monophosphate in the cytoplasm. Thiamine-phosphate diphosphorylase, encoded by 1162286.3.1080_5.peg.
- 5-amino-1-(5-phospho-D-ribosyl)imidazole + H2O + NAD+ -> 4-Amino-2-methyl-5-phosphomethylpyrimidine + 2 Formate + 3 H+ + NADH in the cytoplasm. 4-amino-2-methyl-5-phosphomethylpyrimidine synthetase, no gene assigned.
- 5-amino-1-(5-phospho-D-ribosyl)imidazole + S-Adenosyl-L-methionine -> 4-Amino-2-methyl-5-phosphomethylpyrimidine + carbon monoxide + 5-Deoxyadenosine + Formate + 2 H+ + L-methionine in the cytoplasm. 4-amino-2-methyl-5-phosphomethylpyrimidine synthetase, encoded by 1162286.3.1104_16.peg.
- Glycine + O2 -> Hydrogen peroxide + Iminoglycine in the cytoplasm. Glycine oxidase (EC 1.4.3.19), encoded by 1162286.3.1081.peg.
- 1-deoxy-D-xylulose 5-phosphate + Iminoglycine + Thiocarboxy-[ThiS protein] <-> 2-[(2R,5Z)-2-Carboxy-4-methylthiazol-5(2H)-ylidene]ethyl phosphate + 2 H2O + H+ + [ThiS protein] in the cytoplasm. Thiazole synthase, encoded by 1162286.3.1083.peg.
- Glycine + H2O + O2 -> glyoxylate + Hydrogen peroxide + Ammonium in the cytoplasm. Glycine oxidase (EC 1.4.3.19, 1.4.3.3), encoded by UUK_RS0105390.
- ATP + L-cysteine + 1-deoxy-D-xylulose 5-phosphate + L-tyrosine -> 4-Hydroxy-benzyl alcohol + 4-Methyl-5-(2-phosphoethyl)-thiazole + L-alanine + AMP + CO2 + H2O + H+ + Diphosphate in the cytoplasm. thiazole phosphate synthesis, encoded by UUK_RS0108850 and unknown gene and UUK_RS0105400 and (UUK_RS0117990 or UUK_RS0121765 or UUK_RS0121835 or UUK_RS0122520 or UUK_RS0125425 or UUK_RS0123690) and UUK_RS0105395 and unknown gene.

Genes: UUK_RS0105500, 1162286.3.1104_16.peg, 1162286.3.1083.peg, 1162286.3.1081.peg, UUK_RS0105390, UUK_RS0105495, 1162286.3.1103_18.peg, UUK_RS0108850, UUK_RS0105400, UUK_RS0117990, UUK_RS0121765, UUK_RS0121835, UUK_RS0122520, UUK_RS0125425, UUK_RS0123690, UUK_RS0105395, UUK_RS0124945, UUK_RS0105385, 1162286.3.1080_5.peg